Carnobacterium_maltaromaticum_A42_bc86__testmultiplegenomes.RAST.fbamodel (TheMEMOLab/SalmonMicrobialGenomeAtlas_SMGA): Reactions with no subsystem (part 2 of 3)
Organism: Carnobacterium maltaromaticum
267 reactions and 345 genes.

98. methionyl aminopeptidase (rxn12644_c0)
   H2O + ala-L-Thr-L ⇌ L-Alanine + L-Threonine  (cytosol_0)
   Genes: (Carnobacterium_maltaromaticum_A42_bc86__testmultiplegenomes.RAST.CDS.1023 or Carnobacterium_maltaromaticum_A42_bc86__testmultiplegenomes.RAST.CDS.3149) or Carnobacterium_maltaromaticum_A42_bc86__testmultiplegenomes.RAST.CDS.2717

99. aminopeptidase (rxn12639_c0), EC 3.4.13.18
   H2O + Ala-Gln ⇌ L-Alanine + L-Glutamine  (cytosol_0)
   Genes: (Carnobacterium_maltaromaticum_A42_bc86__testmultiplegenomes.RAST.CDS.3149 or Carnobacterium_maltaromaticum_A42_bc86__testmultiplegenomes.RAST.CDS.1023) or Carnobacterium_maltaromaticum_A42_bc86__testmultiplegenomes.RAST.CDS.2717

100. aminopeptidase (rxn12633_c0), EC 3.4.13.18
   H2O + ala-L-asp-L ⇌ L-Alanine + L-Aspartate  (cytosol_0)
   Genes: (Carnobacterium_maltaromaticum_A42_bc86__testmultiplegenomes.RAST.CDS.3149 or Carnobacterium_maltaromaticum_A42_bc86__testmultiplegenomes.RAST.CDS.1023) or Carnobacterium_maltaromaticum_A42_bc86__testmultiplegenomes.RAST.CDS.2717

101. aminopeptidase (rxn12642_c0), EC 3.4.13.18
   H2O + Ala-His ⇌ L-Alanine + L-Histidine  (cytosol_0)
   Genes: (Carnobacterium_maltaromaticum_A42_bc86__testmultiplegenomes.RAST.CDS.1023 or Carnobacterium_maltaromaticum_A42_bc86__testmultiplegenomes.RAST.CDS.3149) or Carnobacterium_maltaromaticum_A42_bc86__testmultiplegenomes.RAST.CDS.2717

102. methionyl aminopeptidase (rxn12636_c0)
   H2O + H+ + met-L-ala-L ⇌ L-Alanine + L-Methionine  (cytosol_0)
   Genes: (Carnobacterium_maltaromaticum_A42_bc86__testmultiplegenomes.RAST.CDS.3149 or Carnobacterium_maltaromaticum_A42_bc86__testmultiplegenomes.RAST.CDS.1023) or Carnobacterium_maltaromaticum_A42_bc86__testmultiplegenomes.RAST.CDS.2717

103. L methionine thioredoxin disulfide S oxidoreductase L methionine R S oxide forming (rxn07439_c0), EC 1.8.4.14
   H2O + L-Methionine + trdox ⇌ trdrd + L-Methionine (R)-S-oxide  (cytosol_0)
   Genes: Carnobacterium_maltaromaticum_A42_bc86__testmultiplegenomes.RAST.CDS.1619

104. O3 acetyl L serine thiosulfate 2 amino 2 carboxyethyltransferase reducing L cysteine forming (rxn05733_c0), EC 2.5.1.47, 2.5.1.49
   H2S2O3 + O-Acetyl-L-serine + trdrd → Acetate + H+ + Sulfite + L-Cysteine + trdox  (cytosol_0)
   Genes: Carnobacterium_maltaromaticum_A42_bc86__testmultiplegenomes.RAST.CDS.641 or Carnobacterium_maltaromaticum_A42_bc86__testmultiplegenomes.RAST.CDS.642

105. peptide-methionine:thioredoxin-disulfide S-oxidoreductase (rxn07438_c0), EC 1.8.4.12
   H2O + trdox + Peptide-L-methionine ⇌ trdrd + Peptide-L-methionine (R)-S-oxide  (cytosol_0)
   Genes: Carnobacterium_maltaromaticum_A42_bc86__testmultiplegenomes.RAST.CDS.2637

106. aminopeptidase (rxn12635_c0), EC 3.4.13.18
   H2O + Gly-Met ⇌ Glycine + L-Methionine  (cytosol_0)
   Genes: (Carnobacterium_maltaromaticum_A42_bc86__testmultiplegenomes.RAST.CDS.1023 or Carnobacterium_maltaromaticum_A42_bc86__testmultiplegenomes.RAST.CDS.3149) or Carnobacterium_maltaromaticum_A42_bc86__testmultiplegenomes.RAST.CDS.2717

107. Gly-Leu aminopeptidase (rxn12845_c0), EC 3.4.11.2
   H2O + Gly-Leu ⇌ Glycine + L-Leucine  (cytosol_0)
   Genes: (Carnobacterium_maltaromaticum_A42_bc86__testmultiplegenomes.RAST.CDS.1023 or Carnobacterium_maltaromaticum_A42_bc86__testmultiplegenomes.RAST.CDS.3149) or Carnobacterium_maltaromaticum_A42_bc86__testmultiplegenomes.RAST.CDS.2717

108. methionyl aminopeptidase (rxn12645_c0)
   H2O + gly-asn-L ⇌ Glycine + L-Asparagine  (cytosol_0)
   Genes: (Carnobacterium_maltaromaticum_A42_bc86__testmultiplegenomes.RAST.CDS.3149 or Carnobacterium_maltaromaticum_A42_bc86__testmultiplegenomes.RAST.CDS.1023) or Carnobacterium_maltaromaticum_A42_bc86__testmultiplegenomes.RAST.CDS.2717

109. O-Succinylbenzoyl-CoA 1,4-dihydroxy-2-naphthoate-lyase (rxn02898_c0), EC 4.1.3.36
   Succinylbenzoyl-CoA → CoA + 1-4-Dihydroxy-2-naphthoate  (cytosol_0)
   Genes: Carnobacterium_maltaromaticum_A42_bc86__testmultiplegenomes.RAST.CDS.4067 or Carnobacterium_maltaromaticum_A42_bc86__testmultiplegenomes.RAST.CDS.4068

110. Methyltransferase (rxn11944_c0), EC 2.1.1.-
   S-Adenosyl-L-methionine + Tetrahydropteroyltri-L-glutamate → S-Adenosyl-homocysteine + H+ + 5-Methyltetrahydropteroyltri-L-glutamate  (cytosol_0)
   Genes: Carnobacterium_maltaromaticum_A42_bc86__testmultiplegenomes.RAST.CDS.1391

111. diacylglycerol kinase (n-C14:1) (rxn08296_c0), EC 2.7.1.107
   ATP + 1,2-Diacyl-sn-glycerol ditetradec-7-enoyl → ADP + 1,2-ditetradec-7-enoyl-sn-glycerol 3-phosphate  (cytosol_0)
   Genes: Carnobacterium_maltaromaticum_A42_bc86__testmultiplegenomes.RAST.CDS.2242

112. CDP-diacylglycerol synthetase (n-C14:1) (rxn08308_c0), EC 2.7.7.41
   CTP + 1,2-ditetradec-7-enoyl-sn-glycerol 3-phosphate → PPi + H+ + CDP-1,2-ditetradec-7-enoylglycerol  (cytosol_0)
   Genes: Carnobacterium_maltaromaticum_A42_bc86__testmultiplegenomes.RAST.CDS.2430

113. anteisoheptadecanoyl-Diacylglycerol kinase (rxn10254_c0), EC 2.7.1.107
   ATP + 1,2-Dianteisoheptadecanoyl-sn-glycerol ⇌ ADP + 1,2-dianteisoheptadecanoyl-sn-glycerol 3-phosphate  (cytosol_0)
   Genes: Carnobacterium_maltaromaticum_A42_bc86__testmultiplegenomes.RAST.CDS.2242

114. anteisoheptadecanoyl-phosphatidate cytidylyltransferase (rxn10221_c0), EC 2.7.7.41
   CTP + 1,2-dianteisoheptadecanoyl-sn-glycerol 3-phosphate → PPi + H+ + CDP-1,2-dianteisoheptadecanoylglycerol  (cytosol_0)
   Genes: Carnobacterium_maltaromaticum_A42_bc86__testmultiplegenomes.RAST.CDS.2430

115. 6-methyl-trans-oct-2-enoyl-ACP:NAD+ oxidoreductase (A-specific) (rxn05434_c0), EC 1.3.1.0
   NADH + H+ + 6-methyl-trans-oct-2-enoyl-ACP → NAD + 6-methyl-octanoyl-ACP  (cytosol_0)
   Genes: Carnobacterium_maltaromaticum_A42_bc86__testmultiplegenomes.RAST.CDS.3018 or Carnobacterium_maltaromaticum_A42_bc86__testmultiplegenomes.RAST.CDS.3017

116. 5-methyl-3-hydroxy-hexanoyl-ACP hydro-lyase (rxn05386_c0), EC 4.2.1.0
   5-methyl-3-hydroxy-hexanoyl-ACP ⇌ H2O + 5-methyl-trans-hex-2-enoyl-ACP  (cytosol_0)
   Genes: Carnobacterium_maltaromaticum_A42_bc86__testmultiplegenomes.RAST.CDS.2553

117. 5-methyl-trans-hex-2-enoyl-ACP:NAD+ oxidoreductase (A-specific) (rxn05439_c0), EC 1.3.1.0
   NADH + H+ + 5-methyl-trans-hex-2-enoyl-ACP → NAD + 5-methyl-hexanoyl-ACP  (cytosol_0)
   Genes: Carnobacterium_maltaromaticum_A42_bc86__testmultiplegenomes.RAST.CDS.3017 or Carnobacterium_maltaromaticum_A42_bc86__testmultiplegenomes.RAST.CDS.3018

118. 7-methyl-3-hydroxy-octanoyl-ACP hydro-lyase (rxn05390_c0), EC 4.2.1.0
   7-methyl-3-hydroxy-octanoyl-ACP ⇌ H2O + 7-methyl-trans-oct-2-enoyl-ACP  (cytosol_0)
   Genes: Carnobacterium_maltaromaticum_A42_bc86__testmultiplegenomes.RAST.CDS.2553

119. 7-methyl-trans-oct-2-enoyl-ACP:NAD+ oxidoreductase (A-specific) (rxn05440_c0), EC 1.3.1.0
   NADH + H+ + 7-methyl-trans-oct-2-enoyl-ACP → NAD + 7-methyl-octanoyl-ACP  (cytosol_0)
   Genes: Carnobacterium_maltaromaticum_A42_bc86__testmultiplegenomes.RAST.CDS.3018 or Carnobacterium_maltaromaticum_A42_bc86__testmultiplegenomes.RAST.CDS.3017

120. 12-methyl-trans-tetra-dec-2-enoyl-ACP:NAD+ oxidoreductase (A-specific) (rxn05437_c0), EC 1.3.1.0
   NADH + H+ + 12-methyl-trans-tetra-dec-2-enoyl-ACP → NAD + 12-methyl-tetra-decanoyl-ACP  (cytosol_0)
   Genes: Carnobacterium_maltaromaticum_A42_bc86__testmultiplegenomes.RAST.CDS.3017 or Carnobacterium_maltaromaticum_A42_bc86__testmultiplegenomes.RAST.CDS.3018

121. ATP L selenomethione S adenosyltransferase (rxn03264_c0), EC 2.5.1.6
   H2O + ATP + Selenomethionine → Phosphate + PPi + H+ + Se-Adenosylselenomethionine  (cytosol_0)
   Genes: Carnobacterium_maltaromaticum_A42_bc86__testmultiplegenomes.RAST.CDS.1344

122. NAD kinase (dTTP) (rxn10060_c0), EC 2.7.1.23
   NAD + TTP → NADP + H+ + dTDP  (cytosol_0)
   Genes: Carnobacterium_maltaromaticum_A42_bc86__testmultiplegenomes.RAST.CDS.2975

123. methionyl aminopeptidase (rxn12638_c0)
   H2O + gly-pro-L → Glycine + L-Proline  (cytosol_0)
   Genes: (Carnobacterium_maltaromaticum_A42_bc86__testmultiplegenomes.RAST.CDS.3149 or Carnobacterium_maltaromaticum_A42_bc86__testmultiplegenomes.RAST.CDS.1023) or Carnobacterium_maltaromaticum_A42_bc86__testmultiplegenomes.RAST.CDS.2717

124. FACOAL150(anteiso) (rxn05248_c0), EC 6.2.1.3
   ATP + CoA + fa4 → PPi + AMP + fa4coa  (cytosol_0)
   Genes: Carnobacterium_maltaromaticum_A42_bc86__testmultiplegenomes.RAST.CDS.215

125. isopentadecanoyl-Diacylglycerol kinase (rxn10256_c0), EC 2.7.1.107
   ATP + 1,2-Diisopentadecanoyl-sn-glycerol ⇌ ADP + 1,2-diisopentadecanoyl-sn-glycerol 3-phosphate  (cytosol_0)
   Genes: Carnobacterium_maltaromaticum_A42_bc86__testmultiplegenomes.RAST.CDS.2242

126. isopentadecanoyl-phosphatidate cytidylyltransferase (rxn10223_c0), EC 2.7.7.41
   CTP + 1,2-diisopentadecanoyl-sn-glycerol 3-phosphate → PPi + H+ + CDP-1,2-diisopentadecanoylglycerol  (cytosol_0)
   Genes: Carnobacterium_maltaromaticum_A42_bc86__testmultiplegenomes.RAST.CDS.2430

127. 8-methyl-trans-dec-2-enoyl-ACP:NAD+ oxidoreductase (A-specific) (rxn05435_c0), EC 1.3.1.0
   NADH + H+ + 8-methyl-trans-dec-2-enoyl-ACP → NAD + 8-methyl-decanoyl-ACP  (cytosol_0)
   Genes: Carnobacterium_maltaromaticum_A42_bc86__testmultiplegenomes.RAST.CDS.3017 or Carnobacterium_maltaromaticum_A42_bc86__testmultiplegenomes.RAST.CDS.3018

128. diacylglycerol kinase (n-C18:1) (rxn08300_c0), EC 2.7.1.107
   ATP + 1,2-Diacyl-sn-glycerol dioctadec-11-enoyl ⇌ ADP + 1,2-dioctadec-11-enoyl-sn-glycerol 3-phosphate  (cytosol_0)
   Genes: Carnobacterium_maltaromaticum_A42_bc86__testmultiplegenomes.RAST.CDS.2242

129. CDP-diacylglycerol synthetase (n-C18:1) (rxn08312_c0), EC 2.7.7.41
   CTP + 1,2-dioctadec-11-enoyl-sn-glycerol 3-phosphate → PPi + H+ + CDP-1,2-dioctadec-11-enoylglycerol  (cytosol_0)
   Genes: Carnobacterium_maltaromaticum_A42_bc86__testmultiplegenomes.RAST.CDS.2430

130. diacylglycerol kinase (n-C16:0) (rxn08297_c0), EC 2.7.1.107
   ATP + 1,2-Diacyl-sn-glycerol dihexadecanoyl → ADP + 1,2-dihexadecanoyl-sn-glycerol 3-phosphate  (cytosol_0)
   Genes: Carnobacterium_maltaromaticum_A42_bc86__testmultiplegenomes.RAST.CDS.2242

131. CDP-diacylglycerol synthetase (n-C16:0) (rxn08309_c0), EC 2.7.7.41
   CTP + 1,2-dihexadecanoyl-sn-glycerol 3-phosphate → PPi + H+ + CDP-1,2-dihexadecanoylglycerol  (cytosol_0)
   Genes: Carnobacterium_maltaromaticum_A42_bc86__testmultiplegenomes.RAST.CDS.2430

132. 14-methyl-trans-pentadec-2-enoyl-ACP:NAD+ oxidoreductase (A-specific) (rxn05450_c0), EC 1.3.1.0
   NADH + H+ + 14-methyl-trans-pentadec-2-enoyl-ACP → NAD + 14-methyl-pentadecanoyl-ACP  (cytosol_0)
   Genes: Carnobacterium_maltaromaticum_A42_bc86__testmultiplegenomes.RAST.CDS.3018 or Carnobacterium_maltaromaticum_A42_bc86__testmultiplegenomes.RAST.CDS.3017

133. 13-methyl-trans-tetra-dec-2-enoyl-ACP:NAD+ oxidoreductase (A-specific) (rxn05443_c0), EC 1.3.1.0
   NADH + H+ + 13-methyl-trans-tetra-dec-2-enoyl-ACP → NAD + 13-methyl-tetra-decanoyl-ACP  (cytosol_0)
   Genes: Carnobacterium_maltaromaticum_A42_bc86__testmultiplegenomes.RAST.CDS.3017 or Carnobacterium_maltaromaticum_A42_bc86__testmultiplegenomes.RAST.CDS.3018

134. isoheptadecanoyl-lipoteichoic acid synthesis (n=24), linked, unsubstituted (rxn10292_c0), EC 2.7.8.12
   24 CDPglycerol + Diglucosyl-1,2 diisoheptadecanoylglycerol ⇌ 24 CMP + 24 H+ + Isoheptadecanoyllipoteichoic acid (n=24), linked, unsubstituted  (cytosol_0)
   Genes: Carnobacterium_maltaromaticum_A42_bc86__testmultiplegenomes.RAST.CDS.1010

135. isoheptadecanoyl-lipoteichoic acid synthesis (n=24), unlinked, D-alanine substituted (rxn10319_c0)
   24 ATP + 24 D-Alanine + Isoheptadecanoyllipoteichoic acid (n=24), linked, unsubstituted → 24 PPi + 24 AMP + 48 H+ + Isoheptadecanoyllipoteichoic acid (n=24), linked, D-alanine substituted  (cytosol_0)
   Genes: Carnobacterium_maltaromaticum_A42_bc86__testmultiplegenomes.RAST.CDS.2776 or Carnobacterium_maltaromaticum_A42_bc86__testmultiplegenomes.RAST.CDS.2775 or Carnobacterium_maltaromaticum_A42_bc86__testmultiplegenomes.RAST.CDS.2777

136. Undecaprenyl-diphospho-N-acetylmuramoyl-(N-acetylglucosamine)- (rxn03406_c0), EC 6.3.1.2
   ATP + NH3 + Undecaprenyl-diphospho-N-acetylmuramoyl-(N-acetylglucosamine)-L-alanyl-D-glutamyl-L-lysyl-D-alanyl-D-alanine → ADP + Phosphate + H+ + Undecaprenyl-diphospho-N-acetylmuramoyl-(N-acetylglucosamine)-L-alanyl-D-glutaminyl-L-lysyl-D-alanyl-D-alanine  (cytosol_0)
   Genes: Carnobacterium_maltaromaticum_A42_bc86__testmultiplegenomes.RAST.CDS.2576 or Carnobacterium_maltaromaticum_A42_bc86__testmultiplegenomes.RAST.CDS.2577

137. 10-methyl-trans-undec-2-enoyl-ACP:NAD+ oxidoreductase (A-specific) (rxn05448_c0), EC 1.3.1.0
   NADH + H+ + 10-methyl-trans-undec-2-enoyl-ACP → NAD + 10-methyl-undecanoyl-ACP  (cytosol_0)
   Genes: Carnobacterium_maltaromaticum_A42_bc86__testmultiplegenomes.RAST.CDS.3017 or Carnobacterium_maltaromaticum_A42_bc86__testmultiplegenomes.RAST.CDS.3018

138. 6-methyl-trans-hept-2-enoyl-ACP:NAD+ oxidoreductase (A-specific) (rxn05446_c0), EC 1.3.1.0
   NADH + H+ + 6-methyl-trans-hept-2-enoyl-ACP → NAD + 6-methyl-heptanoyl-ACP  (cytosol_0)
   Genes: Carnobacterium_maltaromaticum_A42_bc86__testmultiplegenomes.RAST.CDS.3017 or Carnobacterium_maltaromaticum_A42_bc86__testmultiplegenomes.RAST.CDS.3018

139. stearoyl-lipoteichoic acid synthesis (n=24), linked, unsubstituted (rxn10291_c0), EC 2.7.8.12
   24 CDPglycerol + Diglucosyl-1,2 distearoylglycerol ⇌ 24 CMP + 24 H+ + Stearoyllipoteichoic acid (n=24), linked, unsubstituted  (cytosol_0)
   Genes: Carnobacterium_maltaromaticum_A42_bc86__testmultiplegenomes.RAST.CDS.1010

140. stearoyl-lipoteichoic acid synthesis (n=24), linked, N-acetylglucosamine substituted (rxn10309_c0), EC 2.7.8.-
   24 UDP-N-acetylglucosamine + Stearoyllipoteichoic acid (n=24), linked, unsubstituted ⇌ 24 UDP + Stearoyllipoteichoic acid (n=24), linked, N-acetyl-D-glucosamine  (cytosol_0)
   Genes: Carnobacterium_maltaromaticum_A42_bc86__testmultiplegenomes.RAST.CDS.3363 or Carnobacterium_maltaromaticum_A42_bc86__testmultiplegenomes.RAST.CDS.3362

141. stearoyl-lipoteichoic acid synthesis (n=24), linked, glucose substituted (rxn10300_c0), EC 2.4.1.52
   24 UDP-glucose + Stearoyllipoteichoic acid (n=24), linked, unsubstituted ⇌ 24 UDP + Stearoyllipoteichoic acid (n=24), linked, glucose substituted  (cytosol_0)
   Genes: Carnobacterium_maltaromaticum_A42_bc86__testmultiplegenomes.RAST.CDS.20 or Carnobacterium_maltaromaticum_A42_bc86__testmultiplegenomes.RAST.CDS.21 or Carnobacterium_maltaromaticum_A42_bc86__testmultiplegenomes.RAST.CDS.22

142. stearoyl-lipoteichoic acid synthesis (n=24), unlinked, D-alanine substituted (rxn10318_c0)
   24 ATP + 24 D-Alanine + Stearoyllipoteichoic acid (n=24), linked, unsubstituted → 24 PPi + 24 AMP + 48 H+ + Stearoyllipoteichoic acid (n=24), linked, D-alanine substituted  (cytosol_0)
   Genes: Carnobacterium_maltaromaticum_A42_bc86__testmultiplegenomes.RAST.CDS.2776 or Carnobacterium_maltaromaticum_A42_bc86__testmultiplegenomes.RAST.CDS.2775 or Carnobacterium_maltaromaticum_A42_bc86__testmultiplegenomes.RAST.CDS.2777

143. 11-methyl-3-hydroxy-dodecanoyl-ACP hydro-lyase (rxn05398_c0), EC 4.2.1.0
   11-methyl-3-hydroxy-dodecanoyl-ACP ⇌ H2O + 11-methyl-trans-dodec-2-enoyl-ACP  (cytosol_0)
   Genes: Carnobacterium_maltaromaticum_A42_bc86__testmultiplegenomes.RAST.CDS.2553

144. 11-methyl-trans-dodec-2-enoyl-ACP:NAD+ oxidoreductase (A-specific) (rxn05442_c0), EC 1.3.1.0
   NADH + H+ + 11-methyl-trans-dodec-2-enoyl-ACP → NAD + 11-methyl-dodecanoyl-ACP  (cytosol_0)
   Genes: Carnobacterium_maltaromaticum_A42_bc86__testmultiplegenomes.RAST.CDS.3018 or Carnobacterium_maltaromaticum_A42_bc86__testmultiplegenomes.RAST.CDS.3017

145. guanylate kinase (GMP:dATP) (rxn09562_c0)
   H+ + dATP + GMP ⇌ GDP + dADP  (cytosol_0)
   Genes: Carnobacterium_maltaromaticum_A42_bc86__testmultiplegenomes.RAST.CDS.1867

146. Isomaltose 6-alpha-D-glucanohydrolase (rxn01259_c0), EC 3.2.1.10
   H2O + Brachiose → 2 D-Glucose  (cytosol_0)
   Genes: Carnobacterium_maltaromaticum_A42_bc86__testmultiplegenomes.RAST.CDS.3091

147. Maltodextrin glucosidase (maltotetraose) (rxn08933_c0)
   H2O + Maltotetraose ⇌ D-Glucose + Amylotriose  (cytosol_0)
   Genes: Carnobacterium_maltaromaticum_A42_bc86__testmultiplegenomes.RAST.CDS.3091

148. Maltodextrin glucosidase (maltoheptaose) (rxn08936_c0)
   H2O + Maltoheptaose ⇌ D-Glucose + Maltohexaose  (cytosol_0)
   Genes: Carnobacterium_maltaromaticum_A42_bc86__testmultiplegenomes.RAST.CDS.3091

149. RNA transcription (rxn13784_c0)
   → RNA transcription  (cytosol_0)
   Genes: (Carnobacterium_maltaromaticum_A42_bc86__testmultiplegenomes.RAST.CDS.4323 or Carnobacterium_maltaromaticum_A42_bc86__testmultiplegenomes.RAST.CDS.4325 or Carnobacterium_maltaromaticum_A42_bc86__testmultiplegenomes.RAST.CDS.4319 or Carnobacterium_maltaromaticum_A42_bc86__testmultiplegenomes.RAST.CDS.4324 or Carnobacterium_maltaromaticum_A42_bc86__testmultiplegenomes.RAST.CDS.4322 or Carnobacterium_maltaromaticum_A42_bc86__testmultiplegenomes.RAST.CDS.4320 or Carnobacterium_maltaromaticum_A42_bc86__testmultiplegenomes.RAST.CDS.4318 or Carnobacterium_maltaromaticum_A42_bc86__testmultiplegenomes.RAST.CDS.4326 or Carnobacterium_maltaromaticum_A42_bc86__testmultiplegenomes.RAST.CDS.4321) and (Carnobacterium_maltaromaticum_A42_bc86__testmultiplegenomes.RAST.CDS.4278 or Carnobacterium_maltaromaticum_A42_bc86__testmultiplegenomes.RAST.CDS.4277) and Carnobacterium_maltaromaticum_A42_bc86__testmultiplegenomes.RAST.CDS.1897 and Carnobacterium_maltaromaticum_A42_bc86__testmultiplegenomes.RAST.CDS.4615 and (Carnobacterium_maltaromaticum_A42_bc86__testmultiplegenomes.RAST.CDS.102 or Carnobacterium_maltaromaticum_A42_bc86__testmultiplegenomes.RAST.CDS.103) and (Carnobacterium_maltaromaticum_A42_bc86__testmultiplegenomes.RAST.CDS.2226 or Carnobacterium_maltaromaticum_A42_bc86__testmultiplegenomes.RAST.CDS.2227 or Carnobacterium_maltaromaticum_A42_bc86__testmultiplegenomes.RAST.CDS.2539) and Carnobacterium_maltaromaticum_A42_bc86__testmultiplegenomes.RAST.CDS.101 and (Carnobacterium_maltaromaticum_A42_bc86__testmultiplegenomes.RAST.CDS.4323 or Carnobacterium_maltaromaticum_A42_bc86__testmultiplegenomes.RAST.CDS.4319 or Carnobacterium_maltaromaticum_A42_bc86__testmultiplegenomes.RAST.CDS.4324 or Carnobacterium_maltaromaticum_A42_bc86__testmultiplegenomes.RAST.CDS.4325 or Carnobacterium_maltaromaticum_A42_bc86__testmultiplegenomes.RAST.CDS.4322 or Carnobacterium_maltaromaticum_A42_bc86__testmultiplegenomes.RAST.CDS.4320 or Carnobacterium_maltaromaticum_A42_bc86__testmultiplegenomes.RAST.CDS.4318 or Carnobacterium_maltaromaticum_A42_bc86__testmultiplegenomes.RAST.CDS.4321 or Carnobacterium_maltaromaticum_A42_bc86__testmultiplegenomes.RAST.CDS.4326) and (Carnobacterium_maltaromaticum_A42_bc86__testmultiplegenomes.RAST.CDS.2418 or Carnobacterium_maltaromaticum_A42_bc86__testmultiplegenomes.RAST.CDS.2417 or Carnobacterium_maltaromaticum_A42_bc86__testmultiplegenomes.RAST.CDS.2419)

150. 3-hydroxyacyl-[acyl-carrier-protein] dehydratase (n-C12:1) (rxn07976_c0), EC 4.2.1.61
   (R)-3-hydroxy-cis-dodec-5-enoyl-[acyl-carrier protein] ⇌ H2O + trans-3-cis-5-dodecenoyl-[acyl-carrier protein]  (cytosol_0)
   Genes: Carnobacterium_maltaromaticum_A42_bc86__testmultiplegenomes.RAST.CDS.2553

151. murein D,D-carboxypeptidase (murein5p4p) (periplasm) (rxn08893_c0), EC 3.4.16.4
   H2O + two linked disacharide pentapeptide and tetrapeptide murein units (uncrosslinked, middle of chain) ⇌ D-Alanine + two linked disacharide tetrapeptide murein units (uncrosslinked, middle of chain)  (cytosol_0)
   Genes: Carnobacterium_maltaromaticum_A42_bc86__testmultiplegenomes.RAST.CDS.1033 or Carnobacterium_maltaromaticum_A42_bc86__testmultiplegenomes.RAST.CDS.1113 or Carnobacterium_maltaromaticum_A42_bc86__testmultiplegenomes.RAST.CDS.30 or Carnobacterium_maltaromaticum_A42_bc86__testmultiplegenomes.RAST.CDS.1032 or Carnobacterium_maltaromaticum_A42_bc86__testmultiplegenomes.RAST.CDS.1031 or Carnobacterium_maltaromaticum_A42_bc86__testmultiplegenomes.RAST.CDS.271

152. myristoyl-lipoteichoic acid synthesis (n=24), unlinked, D-alanine substituted (rxn10317_c0)
   24 ATP + 24 D-Alanine + Myristoyllipoteichoic acid (n=24), linked, unsubstituted → 24 PPi + 24 AMP + 50 H+ + Myristoyllipoteichoic acid (n=24), linked, D-alanine substituted  (cytosol_0)
   Genes: Carnobacterium_maltaromaticum_A42_bc86__testmultiplegenomes.RAST.CDS.2777 or Carnobacterium_maltaromaticum_A42_bc86__testmultiplegenomes.RAST.CDS.2775 or Carnobacterium_maltaromaticum_A42_bc86__testmultiplegenomes.RAST.CDS.2776

153. isopentadecanoyl-lipoteichoic acid synthesis (n=24), unlinked, D-alanine substituted (rxn10322_c0)
   24 ATP + 24 D-Alanine + Isopentadecanoyllipoteichoic acid (n=24), linked, unsubstituted → 24 PPi + 24 AMP + 48 H+ + Isopentadecanoyllipoteichoic acid (n=24), linked, D-alanine substituted  (cytosol_0)
   Genes: Carnobacterium_maltaromaticum_A42_bc86__testmultiplegenomes.RAST.CDS.2775 or Carnobacterium_maltaromaticum_A42_bc86__testmultiplegenomes.RAST.CDS.2776 or Carnobacterium_maltaromaticum_A42_bc86__testmultiplegenomes.RAST.CDS.2777

154. isotetradecanoyl-lipoteichoic acid synthesis (n=24), unlinked, D-alanine substituted (rxn10321_c0)
   24 ATP + 24 D-Alanine + Isotetradecanoyllipoteichoic acid (n=24), linked, unsubstituted → 24 PPi + 24 AMP + 48 H+ + Isotetradecanoyllipoteichoic acid (n=24), linked, D-alanine substituted  (cytosol_0)
   Genes: Carnobacterium_maltaromaticum_A42_bc86__testmultiplegenomes.RAST.CDS.2775 or Carnobacterium_maltaromaticum_A42_bc86__testmultiplegenomes.RAST.CDS.2776 or Carnobacterium_maltaromaticum_A42_bc86__testmultiplegenomes.RAST.CDS.2777

155. UDP-N-acetylmuramoyl-L-alanyl-D-gamma-glutamyl-meso-2,6-diaminopimelate-D-alanine L,D-carboxypeptidase (rxn09359_c0)
   H2O + UDP-N-acetylmuramoyl-L-alanyl-D-gamma-glutamyl-meso-2,6-diaminopimelate-D-alanine ⇌ D-Alanine + UDP-N-acetylmuramoyl-L-alanyl-D-gamma-glutamyl-meso-2-6-diaminopimelate  (cytosol_0)
   Genes: Carnobacterium_maltaromaticum_A42_bc86__testmultiplegenomes.RAST.CDS.2301 or Carnobacterium_maltaromaticum_A42_bc86__testmultiplegenomes.RAST.CDS.2111 or Carnobacterium_maltaromaticum_A42_bc86__testmultiplegenomes.RAST.CDS.2302

156. palmitoyl-lipoteichoic acid synthesis (n=24), unlinked, D-alanine substituted (rxn10316_c0)
   24 ATP + 24 D-Alanine + Palmitoyllipoteichoic acid (n=24), linked, unsubstituted → 24 PPi + 24 AMP + 48 H+ + Palmitoyllipoteichoic acid (n=24), linked, D-alanine substituted  (cytosol_0)
   Genes: Carnobacterium_maltaromaticum_A42_bc86__testmultiplegenomes.RAST.CDS.2777 or Carnobacterium_maltaromaticum_A42_bc86__testmultiplegenomes.RAST.CDS.2775 or Carnobacterium_maltaromaticum_A42_bc86__testmultiplegenomes.RAST.CDS.2776

157. anteisopentadecanoyl-lipoteichoic acid synthesis (n=24), unlinked, D-alanine substituted (rxn10323_c0)
   24 ATP + 24 D-Alanine + Anteisopentadecanoyllipoteichoic acid (n=24), linked, unsubstituted → 24 PPi + 24 AMP + 47 H+ + Anteisopentadecanoyllipoteichoic acid (n=24), linked, D-alanine substituted  (cytosol_0)
   Genes: Carnobacterium_maltaromaticum_A42_bc86__testmultiplegenomes.RAST.CDS.2777 or Carnobacterium_maltaromaticum_A42_bc86__testmultiplegenomes.RAST.CDS.2776 or Carnobacterium_maltaromaticum_A42_bc86__testmultiplegenomes.RAST.CDS.2775

158. D-alanine-poly(phosphoribitol) ligase (rxn10191_c0), EC 6.1.1.13
   45 ATP + 45 D-Alanine + Prenol-45n teichoic acid → 45 PPi + 45 AMP + 90 H+ + Prenol-45n teichoic acid-alanine substituted  (cytosol_0)
   Genes: Carnobacterium_maltaromaticum_A42_bc86__testmultiplegenomes.RAST.CDS.2779 and (Carnobacterium_maltaromaticum_A42_bc86__testmultiplegenomes.RAST.CDS.2775 or Carnobacterium_maltaromaticum_A42_bc86__testmultiplegenomes.RAST.CDS.2776 or Carnobacterium_maltaromaticum_A42_bc86__testmultiplegenomes.RAST.CDS.2777) and Carnobacterium_maltaromaticum_A42_bc86__testmultiplegenomes.RAST.CDS.2780

159. murein D,D-carboxypeptidase (murein5px4p) (periplasm) (rxn08890_c0), EC 3.4.16.4
   H2O + two disacharide linked murein units, pentapeptide crosslinked tetrapeptide (A2pm->D-ala) (middle of chain) ⇌ D-Alanine + two disacharide linked murein units, tetrapeptide corsslinked tetrapeptide (A2pm->D-ala) (middle of chain)  (cytosol_0)
   Genes: Carnobacterium_maltaromaticum_A42_bc86__testmultiplegenomes.RAST.CDS.271 or Carnobacterium_maltaromaticum_A42_bc86__testmultiplegenomes.RAST.CDS.1031 or Carnobacterium_maltaromaticum_A42_bc86__testmultiplegenomes.RAST.CDS.1032 or Carnobacterium_maltaromaticum_A42_bc86__testmultiplegenomes.RAST.CDS.30 or Carnobacterium_maltaromaticum_A42_bc86__testmultiplegenomes.RAST.CDS.1113 or Carnobacterium_maltaromaticum_A42_bc86__testmultiplegenomes.RAST.CDS.1033

160. anteisoheptadecanoyl-lipoteichoic acid synthesis (n=24), unlinked, D-alanine substituted (rxn10320_c0)
   24 ATP + 24 D-Alanine + Anteisoheptadecanoyllipoteichoic acid (n=24), linked, unsubstituted → 24 PPi + 24 AMP + 48 H+ + Anteisoheptadecanoyllipoteichoic acid (n=24), linked, D-alanine substituted  (cytosol_0)
   Genes: Carnobacterium_maltaromaticum_A42_bc86__testmultiplegenomes.RAST.CDS.2775 or Carnobacterium_maltaromaticum_A42_bc86__testmultiplegenomes.RAST.CDS.2776 or Carnobacterium_maltaromaticum_A42_bc86__testmultiplegenomes.RAST.CDS.2777

161. 14-methyl-3-hydroxy-hexa-decanoyl-ACP hydro-lyase (rxn05381_c0), EC 4.2.1.0
   14-methyl-3-hydroxy-hexa-decanoyl-ACP ⇌ H2O + 14-methyl-trans-hexa-dec-2-enoyl-ACP  (cytosol_0)
   Genes: Carnobacterium_maltaromaticum_A42_bc86__testmultiplegenomes.RAST.CDS.2553

162. 14-methyl-trans-hexa-dec-2-enoyl-ACP:NAD+ oxidoreductase (A-specific) (rxn05438_c0), EC 1.3.1.0
   NADH + H+ + 14-methyl-trans-hexa-dec-2-enoyl-ACP → NAD + 14-methyl-hexa-decanoyl-ACP  (cytosol_0)
   Genes: Carnobacterium_maltaromaticum_A42_bc86__testmultiplegenomes.RAST.CDS.3017 or Carnobacterium_maltaromaticum_A42_bc86__testmultiplegenomes.RAST.CDS.3018

163. Acetyl-CoA:maltose O-acetyltransferase (rxn01133_c0), EC 2.3.1.79
   Acetyl-CoA + Maltose → CoA + Acetyl-maltose  (cytosol_0)
   Genes: Carnobacterium_maltaromaticum_A42_bc86__testmultiplegenomes.RAST.CDS.341 or Carnobacterium_maltaromaticum_A42_bc86__testmultiplegenomes.RAST.CDS.1204

164. aminopeptidase (rxn12643_c0), EC 3.4.13.18
   H2O + Ala-Leu → L-Alanine + L-Leucine  (cytosol_0)
   Genes: (Carnobacterium_maltaromaticum_A42_bc86__testmultiplegenomes.RAST.CDS.1023 or Carnobacterium_maltaromaticum_A42_bc86__testmultiplegenomes.RAST.CDS.3149) or Carnobacterium_maltaromaticum_A42_bc86__testmultiplegenomes.RAST.CDS.2717

165. isotetradecanoyl-lipoteichoic acid synthesis (n=24), linked, unsubstituted (rxn10294_c0), EC 2.7.8.12
   24 CDPglycerol + Diglucosyl-1,2 diisotetradecanoylglycerol ⇌ 24 CMP + 24 H+ + Isotetradecanoyllipoteichoic acid (n=24), linked, unsubstituted  (cytosol_0)
   Genes: Carnobacterium_maltaromaticum_A42_bc86__testmultiplegenomes.RAST.CDS.1010

166. isotetradecanoyl-lipoteichoic acid synthesis (n=24), linked, glucose substituted (rxn10303_c0), EC 2.4.1.52
   24 UDP-glucose + Isotetradecanoyllipoteichoic acid (n=24), linked, unsubstituted ⇌ 24 UDP + Isotetradecanoyllipoteichoic acid (n=24), linked, glucose substituted  (cytosol_0)
   Genes: Carnobacterium_maltaromaticum_A42_bc86__testmultiplegenomes.RAST.CDS.20 or Carnobacterium_maltaromaticum_A42_bc86__testmultiplegenomes.RAST.CDS.21 or Carnobacterium_maltaromaticum_A42_bc86__testmultiplegenomes.RAST.CDS.22

167. isotetradecanoyl-lipoteichoic acid synthesis (n=24), linked, N-acetylglucosamine substituted (rxn10312_c0), EC 2.7.8.-
   24 UDP-N-acetylglucosamine + Isotetradecanoyllipoteichoic acid (n=24), linked, unsubstituted ⇌ 24 UDP + Isotetradecanoyllipoteichoic acid (n=24), linked, N-acetyl-D-glucosamine  (cytosol_0)
   Genes: Carnobacterium_maltaromaticum_A42_bc86__testmultiplegenomes.RAST.CDS.3362 or Carnobacterium_maltaromaticum_A42_bc86__testmultiplegenomes.RAST.CDS.3363

168. 15-methyl-3-hydroxy-hexa-decanoyl-ACP hydro-lyase (rxn05406_c0), EC 4.2.1.0
   15-methyl-3-hydroxy-hexa-decanoyl-ACP ⇌ H2O + 15-methyl-trans-hexa-dec-2-enoyl-ACP  (cytosol_0)
   Genes: Carnobacterium_maltaromaticum_A42_bc86__testmultiplegenomes.RAST.CDS.2553

169. 15-methyl-trans-hexa-dec-2-enoyl-ACP:NAD+ oxidoreductase (A-specific) (rxn05444_c0), EC 1.3.1.0
   NADH + H+ + 15-methyl-trans-hexa-dec-2-enoyl-ACP → NAD + 15-methyl-hexa-decanoyl-ACP  (cytosol_0)
   Genes: Carnobacterium_maltaromaticum_A42_bc86__testmultiplegenomes.RAST.CDS.3017 or Carnobacterium_maltaromaticum_A42_bc86__testmultiplegenomes.RAST.CDS.3018

170. FACOAL170(anteiso) (rxn05251_c0), EC 6.2.1.3
   ATP + CoA + fa12 → PPi + AMP + fa12coa  (cytosol_0)
   Genes: Carnobacterium_maltaromaticum_A42_bc86__testmultiplegenomes.RAST.CDS.215

171. Protein biosynthesis (rxn13782_c0)
   → Protein biosynthesis  (cytosol_0)
   Genes: (Carnobacterium_maltaromaticum_A42_bc86__testmultiplegenomes.RAST.CDS.3178 and Carnobacterium_maltaromaticum_A42_bc86__testmultiplegenomes.RAST.CDS.4276 and Carnobacterium_maltaromaticum_A42_bc86__testmultiplegenomes.RAST.CDS.4263 and Carnobacterium_maltaromaticum_A42_bc86__testmultiplegenomes.RAST.CDS.4301 and Carnobacterium_maltaromaticum_A42_bc86__testmultiplegenomes.RAST.CDS.11 and Carnobacterium_maltaromaticum_A42_bc86__testmultiplegenomes.RAST.CDS.4295 and Carnobacterium_maltaromaticum_A42_bc86__testmultiplegenomes.RAST.CDS.1806 and (Carnobacterium_maltaromaticum_A42_bc86__testmultiplegenomes.RAST.CDS.4294 or Carnobacterium_maltaromaticum_A42_bc86__testmultiplegenomes.RAST.CDS.783) and Carnobacterium_maltaromaticum_A42_bc86__testmultiplegenomes.RAST.CDS.4308 and Carnobacterium_maltaromaticum_A42_bc86__testmultiplegenomes.RAST.CDS.4303 and Carnobacterium_maltaromaticum_A42_bc86__testmultiplegenomes.RAST.CDS.1788 and Carnobacterium_maltaromaticum_A42_bc86__testmultiplegenomes.RAST.CDS.4300 and Carnobacterium_maltaromaticum_A42_bc86__testmultiplegenomes.RAST.CDS.4616 and (Carnobacterium_maltaromaticum_A42_bc86__testmultiplegenomes.RAST.CDS.1479 or Carnobacterium_maltaromaticum_A42_bc86__testmultiplegenomes.RAST.CDS.1478) and (Carnobacterium_maltaromaticum_A42_bc86__testmultiplegenomes.RAST.CDS.2804 or Carnobacterium_maltaromaticum_A42_bc86__testmultiplegenomes.RAST.CDS.2803) and Carnobacterium_maltaromaticum_A42_bc86__testmultiplegenomes.RAST.CDS.1477 and Carnobacterium_maltaromaticum_A42_bc86__testmultiplegenomes.RAST.CDS.4307 and Carnobacterium_maltaromaticum_A42_bc86__testmultiplegenomes.RAST.CDS.1884 and (Carnobacterium_maltaromaticum_A42_bc86__testmultiplegenomes.RAST.CDS.1875 or Carnobacterium_maltaromaticum_A42_bc86__testmultiplegenomes.RAST.CDS.1874) and (Carnobacterium_maltaromaticum_A42_bc86__testmultiplegenomes.RAST.CDS.782 or Carnobacterium_maltaromaticum_A42_bc86__testmultiplegenomes.RAST.CDS.4366 or Carnobacterium_maltaromaticum_A42_bc86__testmultiplegenomes.RAST.CDS.2594) and Carnobacterium_maltaromaticum_A42_bc86__testmultiplegenomes.RAST.CDS.3511 and Carnobacterium_maltaromaticum_A42_bc86__testmultiplegenomes.RAST.CDS.1907 and (Carnobacterium_maltaromaticum_A42_bc86__testmultiplegenomes.RAST.CDS.4315 or Carnobacterium_maltaromaticum_A42_bc86__testmultiplegenomes.RAST.CDS.2258) and Carnobacterium_maltaromaticum_A42_bc86__testmultiplegenomes.RAST.CDS.2276 and Carnobacterium_maltaromaticum_A42_bc86__testmultiplegenomes.RAST.CDS.4281 and (Carnobacterium_maltaromaticum_A42_bc86__testmultiplegenomes.RAST.CDS.4390 or Carnobacterium_maltaromaticum_A42_bc86__testmultiplegenomes.RAST.CDS.4391) and Carnobacterium_maltaromaticum_A42_bc86__testmultiplegenomes.RAST.CDS.275 and (Carnobacterium_maltaromaticum_A42_bc86__testmultiplegenomes.RAST.CDS.1538 or Carnobacterium_maltaromaticum_A42_bc86__testmultiplegenomes.RAST.CDS.1539) and Carnobacterium_maltaromaticum_A42_bc86__testmultiplegenomes.RAST.CDS.4292 and Carnobacterium_maltaromaticum_A42_bc86__testmultiplegenomes.RAST.CDS.1518 and (Carnobacterium_maltaromaticum_A42_bc86__testmultiplegenomes.RAST.CDS.4061 or Carnobacterium_maltaromaticum_A42_bc86__testmultiplegenomes.RAST.CDS.4062) and Carnobacterium_maltaromaticum_A42_bc86__testmultiplegenomes.RAST.CDS.3181 and Carnobacterium_maltaromaticum_A42_bc86__testmultiplegenomes.RAST.CDS.4297 and Carnobacterium_maltaromaticum_A42_bc86__testmultiplegenomes.RAST.CDS.13 and Carnobacterium_maltaromaticum_A42_bc86__testmultiplegenomes.RAST.CDS.1618 and Carnobacterium_maltaromaticum_A42_bc86__testmultiplegenomes.RAST.CDS.4298 and Carnobacterium_maltaromaticum_A42_bc86__testmultiplegenomes.RAST.CDS.4287 and Carnobacterium_maltaromaticum_A42_bc86__testmultiplegenomes.RAST.CDS.4359 and (Carnobacterium_maltaromaticum_A42_bc86__testmultiplegenomes.RAST.CDS.1373 or Carnobacterium_maltaromaticum_A42_bc86__testmultiplegenomes.RAST.CDS.1374 or Carnobacterium_maltaromaticum_A42_bc86__testmultiplegenomes.RAST.CDS.1372) and Carnobacterium_maltaromaticum_A42_bc86__testmultiplegenomes.RAST.CDS.4388 and Carnobacterium_maltaromaticum_A42_bc86__testmultiplegenomes.RAST.CDS.4262 and Carnobacterium_maltaromaticum_A42_bc86__testmultiplegenomes.RAST.CDS.4293 and Carnobacterium_maltaromaticum_A42_bc86__testmultiplegenomes.RAST.CDS.4289 and Carnobacterium_maltaromaticum_A42_bc86__testmultiplegenomes.RAST.CDS.2249 and (Carnobacterium_maltaromaticum_A42_bc86__testmultiplegenomes.RAST.CDS.3180 or Carnobacterium_maltaromaticum_A42_bc86__testmultiplegenomes.RAST.CDS.3179) and Carnobacterium_maltaromaticum_A42_bc86__testmultiplegenomes.RAST.CDS.1653 and Carnobacterium_maltaromaticum_A42_bc86__testmultiplegenomes.RAST.CDS.4306 and (Carnobacterium_maltaromaticum_A42_bc86__testmultiplegenomes.RAST.CDS.476 or Carnobacterium_maltaromaticum_A42_bc86__testmultiplegenomes.RAST.CDS.477) and Carnobacterium_maltaromaticum_A42_bc86__testmultiplegenomes.RAST.CDS.2805 and Carnobacterium_maltaromaticum_A42_bc86__testmultiplegenomes.RAST.CDS.4304 and Carnobacterium_maltaromaticum_A42_bc86__testmultiplegenomes.RAST.CDS.1655 and Carnobacterium_maltaromaticum_A42_bc86__testmultiplegenomes.RAST.CDS.16 and (Carnobacterium_maltaromaticum_A42_bc86__testmultiplegenomes.RAST.CDS.4357 or Carnobacterium_maltaromaticum_A42_bc86__testmultiplegenomes.RAST.CDS.4358) and (Carnobacterium_maltaromaticum_A42_bc86__testmultiplegenomes.RAST.CDS.1419 or Carnobacterium_maltaromaticum_A42_bc86__testmultiplegenomes.RAST.CDS.1420) and Carnobacterium_maltaromaticum_A42_bc86__testmultiplegenomes.RAST.CDS.2914 and Carnobacterium_maltaromaticum_A42_bc86__testmultiplegenomes.RAST.CDS.2006 and Carnobacterium_maltaromaticum_A42_bc86__testmultiplegenomes.RAST.CDS.4305 and (Carnobacterium_maltaromaticum_A42_bc86__testmultiplegenomes.RAST.CDS.4291 or Carnobacterium_maltaromaticum_A42_bc86__testmultiplegenomes.RAST.CDS.4290) and Carnobacterium_maltaromaticum_A42_bc86__testmultiplegenomes.RAST.CDS.1911 and Carnobacterium_maltaromaticum_A42_bc86__testmultiplegenomes.RAST.CDS.2277 and (Carnobacterium_maltaromaticum_A42_bc86__testmultiplegenomes.RAST.CDS.1701 or Carnobacterium_maltaromaticum_A42_bc86__testmultiplegenomes.RAST.CDS.1700) and Carnobacterium_maltaromaticum_A42_bc86__testmultiplegenomes.RAST.CDS.4296 and Carnobacterium_maltaromaticum_A42_bc86__testmultiplegenomes.RAST.CDS.2438 and Carnobacterium_maltaromaticum_A42_bc86__testmultiplegenomes.RAST.CDS.4302 and Carnobacterium_maltaromaticum_A42_bc86__testmultiplegenomes.RAST.CDS.4288 and (Carnobacterium_maltaromaticum_A42_bc86__testmultiplegenomes.RAST.CDS.926 or Carnobacterium_maltaromaticum_A42_bc86__testmultiplegenomes.RAST.CDS.1473 or Carnobacterium_maltaromaticum_A42_bc86__testmultiplegenomes.RAST.CDS.1472) and (Carnobacterium_maltaromaticum_A42_bc86__testmultiplegenomes.RAST.CDS.2259 or Carnobacterium_maltaromaticum_A42_bc86__testmultiplegenomes.RAST.CDS.4316) and (Carnobacterium_maltaromaticum_A42_bc86__testmultiplegenomes.RAST.CDS.646 or Carnobacterium_maltaromaticum_A42_bc86__testmultiplegenomes.RAST.CDS.645 or Carnobacterium_maltaromaticum_A42_bc86__testmultiplegenomes.RAST.CDS.647) and (Carnobacterium_maltaromaticum_A42_bc86__testmultiplegenomes.RAST.CDS.1632 or Carnobacterium_maltaromaticum_A42_bc86__testmultiplegenomes.RAST.CDS.1636 or Carnobacterium_maltaromaticum_A42_bc86__testmultiplegenomes.RAST.CDS.1635 or Carnobacterium_maltaromaticum_A42_bc86__testmultiplegenomes.RAST.CDS.1634 or Carnobacterium_maltaromaticum_A42_bc86__testmultiplegenomes.RAST.CDS.1633) and Carnobacterium_maltaromaticum_A42_bc86__testmultiplegenomes.RAST.CDS.4279 and Carnobacterium_maltaromaticum_A42_bc86__testmultiplegenomes.RAST.CDS.4299 and Carnobacterium_maltaromaticum_A42_bc86__testmultiplegenomes.RAST.CDS.4280 and Carnobacterium_maltaromaticum_A42_bc86__testmultiplegenomes.RAST.CDS.2232 and (Carnobacterium_maltaromaticum_A42_bc86__testmultiplegenomes.RAST.CDS.2233 or Carnobacterium_maltaromaticum_A42_bc86__testmultiplegenomes.RAST.CDS.2234)) or Carnobacterium_maltaromaticum_A42_bc86__testmultiplegenomes.RAST.CDS.634 or Carnobacterium_maltaromaticum_A42_bc86__testmultiplegenomes.RAST.CDS.1727 or Carnobacterium_maltaromaticum_A42_bc86__testmultiplegenomes.RAST.CDS.4360 or (Carnobacterium_maltaromaticum_A42_bc86__testmultiplegenomes.RAST.CDS.4355 or Carnobacterium_maltaromaticum_A42_bc86__testmultiplegenomes.RAST.CDS.4356)

172. dTDP-6-deoxy-L-mannose:NADP+ 4-oxidoreductase (rxn03269_c0), EC 1.1.1.133
   NADP + GDP-L-rhamnose ⇌ NADPH + H+ + GDP-4-oxo-L-rhamnose  (cytosol_0)
   Genes: Carnobacterium_maltaromaticum_A42_bc86__testmultiplegenomes.RAST.CDS.3381